Metabolic pathways - Herbaspirillum sp. meg3 (part 3 of 8)
KEGG pathway hee01100
Organism: Herbaspirillum sp. meg3 (Prokaryotes > Bacteria > Betaproteobacteria > Herbaspirillum)
Derived from the reference map by orthology, which does not show that the pathway is active here.

## Threonine biosynthesis, aspartate => homoserine => threonine (module M00018, complete in this genome)
(4) L-Homoserine <=> O-Phospho-L-homoserine. ATP + L-Homoserine <=> ADP + O-Phospho-L-homoserine (R01771, EC 2.7.1.39). Catalysed by homoserine kinase type II: hmeg3_21460.
(5) O-Phospho-L-homoserine <=> L-Threonine. O-Phospho-L-homoserine + H2O <=> L-Threonine + Orthophosphate (R01466, EC 4.2.3.1). Catalysed by threonine synthase: hmeg3_08480.

## Nicotinate degradation, nicotinate => fumarate (module M00622, complete in this genome)
(1) Nicotinate <=> 6-Hydroxynicotinate. Nicotinate + H2O + 2 Ferricytochrome <=> 6-Hydroxynicotinate + 2 Ferrocytochrome + 2 H+ (R09473, EC 1.17.2.1). Catalysed by nicotinate dehydrogenase subunit A: hmeg3_15615, hmeg3_19245; nicotinate dehydrogenase subunit B: hmeg3_15610, hmeg3_19240, hmeg3_19275.
(2) 6-Hydroxynicotinate <=> 2,5-Dihydroxypyridine. 6-Hydroxynicotinate + NADH + Oxygen + H+ <=> 2,5-Dihydroxypyridine + NAD+ + CO2 + H2O (R08764, EC 1.14.13.114). Catalysed by 6-hydroxynicotinate 3-monooxygenase: hmeg3_19250.
(3) 2,5-Dihydroxypyridine <=> N-Formylmaleamic acid. 2,5-Dihydroxypyridine + Oxygen <=> N-Formylmaleamic acid (R09125, EC 1.13.11.9). Catalysed by 2,5-dihydroxypyridine 5,6-dioxygenase: hmeg3_19265.
(4) N-Formylmaleamic acid <=> Maleamate. N-Formylmaleamic acid + H2O <=> Maleamate + Formate (R09126, EC 3.5.1.106). Catalysed by N-formylmaleamate deformylase: hmeg3_19260.
(5) Maleamate <=> Maleic acid. Maleic acid + Ammonia <=> Maleamate + H2O (R03540, EC 3.5.1.107). Catalysed by maleamate amidohydrolase: hmeg3_19270.
(6) Maleic acid <=> Fumarate (R01087, EC 5.2.1.1). Catalysed by maleate isomerase: hmeg3_06105, hmeg3_19255.

## Pyrimidine deoxyribonucleotide biosynthesis, UDP => dTTP (module M00938, complete in this genome)
(1) UDP <=> dUDP. Reaction R02018 (hmeg3_21800, hmeg3_21795), as in step 7 of module M00053.
(2) dUDP <=> dUTP. Reaction R02331 (hmeg3_08850), as in step 8 of module M00053.
(3) dUTP <=> dUMP. dUTP + H2O <=> dUMP + Diphosphate (R02100, EC 3.6.1.23). Catalysed by dUTP diphosphatase: hmeg3_06650.
(4) dUMP <=> dTMP. dUMP + 5,10-Methylenetetrahydrofolate <=> Dihydrofolate + dTMP (R02101, EC 2.1.1.45). Catalysed by thymidylate synthase: hmeg3_17700.
(5) dTMP <=> dTDP. ATP + dTMP <=> ADP + dTDP (R02094, EC 2.7.4.9). Catalysed by dTMP kinase: hmeg3_10325.
(6) dTDP <=> dTTP. ATP + dTDP <=> ADP + dTTP (R02093, EC 2.7.4.6). Catalysed by nucleoside-diphosphate kinase: hmeg3_08850.

## Adenine ribonucleotide degradation, AMP => Urate (module M00958, complete in this genome)
(1) AMP <=> IMP. Reaction R00181. No gene is listed for this step.
(2) IMP <=> Inosine. IMP + H2O <=> Inosine + Orthophosphate (R01126, EC 3.1.3.5). Catalysed by 5'-nucleotidase: hmeg3_03100; 5'/3'-nucleotidase: hmeg3_08820.
(3) From the substrate of step 1: AMP <=> Adenosine. AMP + H2O <=> Adenosine + Orthophosphate (R00183, EC 3.1.3.5). Catalysed by 5'-nucleotidase: hmeg3_03100; 5'/3'-nucleotidase: hmeg3_08820.
(4) Adenosine <=> Inosine. Adenosine + H2O <=> Inosine + Ammonia (R01560, EC 3.5.4.4). Catalysed by purine-nucleoside/S-methyl-5'-thioadenosine phosphorylase / adenosine deaminase: hmeg3_08615.
(5) Inosine <=> Hypoxanthine. Inosine + Orthophosphate <=> Hypoxanthine + alpha-D-Ribose 1-phosphate (R01863, EC 2.4.2.1). Catalysed by purine-nucleoside/S-methyl-5'-thioadenosine phosphorylase / adenosine deaminase: hmeg3_08615; purine/pyrimidine-nucleoside phosphorylase: hmeg3_06860.
(6) Hypoxanthine <=> Xanthine. Hypoxanthine + NAD+ + H2O <=> Xanthine + NADH + H+ (R01768, EC 1.17.1.4). Catalysed by xanthine dehydrogenase YagR molybdenum-binding subunit: hmeg3_23555; xanthine dehydrogenase YagS FAD-binding subunit: hmeg3_23550; xanthine dehydrogenase small subunit: xdhA (hmeg3_17075); xanthine dehydrogenase large subunit: xdhB (hmeg3_17080); xanthine dehydrogenase YagT iron-sulfur-binding subunit: hmeg3_23545.
(7) Xanthine <=> Urate. Xanthine + NAD+ + H2O <=> Urate + NADH + H+ (R02103, EC 1.17.1.4). Catalysed by xanthine dehydrogenase YagR molybdenum-binding subunit: hmeg3_23555; xanthine dehydrogenase YagS FAD-binding subunit: hmeg3_23550; xanthine dehydrogenase small subunit: xdhA; xanthine dehydrogenase large subunit: xdhB; xanthine dehydrogenase YagT iron-sulfur-binding subunit: hmeg3_23545.

## Guanine ribonucleotide biosynthesis, IMP => GDP,GTP (module M00050, complete in this genome)
(1) IMP <=> Xanthosine 5'-phosphate. IMP + NAD+ + H2O <=> Xanthosine 5'-phosphate + NADH + H+ (R01130, EC 1.1.1.205). Catalysed by IMP dehydrogenase: hmeg3_10075.
(2) Xanthosine 5'-phosphate <=> GMP. ATP + Xanthosine 5'-phosphate + Ammonia <=> AMP + Diphosphate + GMP (R01230, EC 6.3.5.2). Catalysed by GMP synthase (glutamine-hydrolysing): hmeg3_10080, hmeg3_10585, hmeg3_18605. Alternatively: ATP + Xanthosine 5'-phosphate + L-Glutamine + H2O <=> AMP + Diphosphate + GMP + L-Glutamate (R01231, EC 6.3.5.2). Catalysed by GMP synthase (glutamine-hydrolysing): hmeg3_10080, hmeg3_10585, hmeg3_18605.
(3) GMP <=> GDP. ATP + GMP <=> ADP + GDP (R00332, EC 2.7.4.8). Catalysed by guanylate kinase: hmeg3_13270.
(4) GDP <=> GTP. ATP + GDP <=> ADP + GTP (R00330, EC 2.7.4.6). Catalysed by nucleoside-diphosphate kinase: hmeg3_08850.

## Pyrimidine ribonucleotide biosynthesis, UMP => UDP/UTP,CDP/CTP (module M00052, complete in this genome)
(1) UMP <=> UDP. ATP + UMP <=> ADP + UDP (R00158, EC 2.7.4.22). Catalysed by uridylate kinase: hmeg3_09945.
(2) UDP <=> UTP. ATP + UDP <=> ADP + UTP (R00156, EC 2.7.4.6). Catalysed by nucleoside-diphosphate kinase: hmeg3_08850.
(3) UTP <=> CTP. ATP + UTP + Ammonia <=> ADP + Orthophosphate + CTP (R00571, EC 6.3.4.2). Catalysed by CTP synthase: pyrG (hmeg3_09265). Alternatively: ATP + UTP + L-Glutamine + H2O <=> ADP + Orthophosphate + CTP + L-Glutamate (R00573, EC 6.3.4.2). Catalysed by CTP synthase: pyrG.
(4) CTP <=> CDP. ATP + CDP <=> ADP + CTP (R00570, EC 2.7.4.6). Catalysed by nucleoside-diphosphate kinase: hmeg3_08850.

## Glucuronate degradation, glucuronate => pyruvate + glyceraldehyde-3P (module M00061, complete in this genome)
(1) D-Glucuronate <=> D-Fructuronate (R01482, EC 5.3.1.12). Catalysed by glucuronate isomerase: hmeg3_14400.
(2) D-Fructuronate <=> D-Mannonate. D-Mannonate + NAD+ <=> D-Fructuronate + NADH + H+ (R02454, EC 1.1.1.57). Catalysed by fructuronate reductase: hmeg3_14425.
(3) D-Mannonate <=> 2-Dehydro-3-deoxy-D-gluconate. D-Mannonate <=> 2-Dehydro-3-deoxy-D-gluconate + H2O (R05606, EC 4.2.1.8). Catalysed by mannonate dehydratase: hmeg3_05045.
(4) 2-Dehydro-3-deoxy-D-gluconate <=> 2-Dehydro-3-deoxy-6-phospho-D-gluconate. ATP + 2-Dehydro-3-deoxy-D-gluconate <=> ADP + 2-Dehydro-3-deoxy-6-phospho-D-gluconate (R01541, EC 2.7.1.45). Catalysed by 2-dehydro-3-deoxygluconokinase: hmeg3_13895, hmeg3_16070.
(5) 2-Dehydro-3-deoxy-6-phospho-D-gluconate <=> Pyruvate + D-Glyceraldehyde 3-phosphate. 2-Dehydro-3-deoxy-6-phospho-D-gluconate <=> D-Glyceraldehyde 3-phosphate + Pyruvate (R05605, EC 4.1.2.14). Catalysed by 2-dehydro-3-deoxyphosphogluconate aldolase / (4S)-4-hydroxy-2-oxoglutarate aldolase: hmeg3_17845.

## Tyrosine degradation, tyrosine => homogentisate (module M00044, complete in this genome)
(1) L-Tyrosine <=> 3-(4-Hydroxyphenyl)pyruvate. L-Tyrosine + 2-Oxoglutarate <=> 3-(4-Hydroxyphenyl)pyruvate + L-Glutamate (R00734, EC 2.6.1.1, 2.6.1.57, 2.6.1.9). Catalysed by aspartate aminotransferase: hmeg3_23520; histidinol-phosphate aminotransferase: hmeg3_00500, hmeg3_03490, hmeg3_17985; aromatic-amino-acid transaminase: hmeg3_08060.
(2) 3-(4-Hydroxyphenyl)pyruvate <=> Homogentisate. 3-(4-Hydroxyphenyl)pyruvate + Oxygen <=> Homogentisate + CO2 (R02521, EC 1.13.11.27). Catalysed by 4-hydroxyphenylpyruvate dioxygenase: hppD (hmeg3_14230).
(3) Homogentisate <=> 4-Maleylacetoacetate. Homogentisate + Oxygen <=> 4-Maleylacetoacetate (R02519, EC 1.13.11.5). Catalysed by homogentisate 1,2-dioxygenase: hmeg3_18535.
(4) 4-Maleylacetoacetate <=> 4-Fumarylacetoacetate (R03181, EC 5.2.1.2). Catalysed by maleylacetoacetate isomerase: maiA (hmeg3_18525).
(5) 4-Fumarylacetoacetate <=> Acetoacetate + Fumarate. Acetoacetate + Fumarate <=> 4-Fumarylacetoacetate + H2O (R01364, EC 3.7.1.2). Catalysed by fumarylacetoacetase: fahA (hmeg3_18530).

## Pentose phosphate pathway, non-oxidative phase, fructose-6P => ribose-5P (module M00007, complete in this genome)
(1) D-Fructose 6-phosphate + D-Glyceraldehyde 3-phosphate <=> D-Erythrose 4-phosphate + D-Xylulose 5-phosphate (R01067, EC 2.2.1.1). Catalysed by transketolase: tkt (hmeg3_06785), hmeg3_21570, hmeg3_21575.
(2) D-Erythrose 4-phosphate + D-Fructose 6-phosphate <=> Sedoheptulose 7-phosphate + D-Glyceraldehyde 3-phosphate. Sedoheptulose 7-phosphate + D-Glyceraldehyde 3-phosphate <=> D-Erythrose 4-phosphate + D-Fructose 6-phosphate (R08575, EC 2.2.1.2). Catalysed by transaldolase: tal (hmeg3_17875).
(3) Sedoheptulose 7-phosphate + D-Glyceraldehyde 3-phosphate <=> D-Ribose 5-phosphate + D-Xylulose 5-phosphate (R01641, EC 2.2.1.1). Catalysed by transketolase: tkt, hmeg3_21570, hmeg3_21575.
(4) D-Xylulose 5-phosphate <=> D-Ribulose 5-phosphate. D-Ribulose 5-phosphate <=> D-Xylulose 5-phosphate (R01529, EC 5.1.3.1). Catalysed by ribulose-phosphate 3-epimerase: hmeg3_04460.
(5) D-Ribulose 5-phosphate <=> D-Ribose 5-phosphate. D-Ribose 5-phosphate <=> D-Ribulose 5-phosphate (R01056, EC 5.3.1.6). Catalysed by ribose 5-phosphate isomerase A: hmeg3_17790.

## Coenzyme A biosynthesis, pantothenate => CoA (module M00120, complete in this genome)
(1) Pantothenate <=> D-4'-Phosphopantothenate. ATP + Pantothenate <=> ADP + D-4'-Phosphopantothenate (R03018, EC 2.7.1.33). Catalysed by type III pantothenate kinase: hmeg3_02810.
(2) D-4'-Phosphopantothenate <=> (R)-4'-Phosphopantothenoyl-L-cysteine. CTP + D-4'-Phosphopantothenate + L-Cysteine <=> CMP + Diphosphate + (R)-4'-Phosphopantothenoyl-L-cysteine (R04231, EC 6.3.2.5). Catalysed by phosphopantothenoylcysteine decarboxylase / phosphopantothenate---cysteine ligase: coaBC (hmeg3_06655).
(3) (R)-4'-Phosphopantothenoyl-L-cysteine <=> Pantetheine 4'-phosphate. (R)-4'-Phosphopantothenoyl-L-cysteine <=> Pantetheine 4'-phosphate + CO2 (R03269, EC 4.1.1.36). Catalysed by phosphopantothenoylcysteine decarboxylase / phosphopantothenate---cysteine ligase: coaBC.
(4) Pantetheine 4'-phosphate <=> Dephospho-CoA. ATP + Pantetheine 4'-phosphate <=> Diphosphate + Dephospho-CoA (R03035, EC 2.7.7.3). Catalysed by pantetheine-phosphate adenylyltransferase: hmeg3_03380.
(5) Dephospho-CoA <=> CoA. ATP + Dephospho-CoA <=> ADP + CoA (R00130, EC 2.7.1.24). Catalysed by dephospho-CoA kinase: hmeg3_21920.

## Galactonate degradation, De Ley-Doudoroff pathway, galactonate => glycerate-3P (module M00552, complete in this genome)
(1) D-Galactonate <=> 2-Dehydro-3-deoxy-D-galactonate. D-Galactonate <=> 2-Dehydro-3-deoxy-D-galactonate + H2O (R03033, EC 4.2.1.6). Catalysed by galactonate dehydratase: hmeg3_19045.
(2) 2-Dehydro-3-deoxy-D-galactonate <=> 2-Dehydro-3-deoxy-6-phospho-D-galactonate. ATP + 2-Dehydro-3-deoxy-D-galactonate <=> ADP + 2-Dehydro-3-deoxy-6-phospho-D-galactonate (R03387, EC 2.7.1.58). Catalysed by 2-dehydro-3-deoxygalactonokinase: hmeg3_04640, hmeg3_19035.
(3) 2-Dehydro-3-deoxy-6-phospho-D-galactonate <=> D-Glyceraldehyde 3-phosphate. 2-Dehydro-3-deoxy-6-phospho-D-galactonate <=> Pyruvate + D-Glyceraldehyde 3-phosphate (R01064, EC 4.1.2.21). Catalysed by 2-dehydro-3-deoxyphosphogalactonate aldolase: hmeg3_04635, hmeg3_19040.
(4) D-Glyceraldehyde 3-phosphate <=> 3-Phospho-D-glyceroyl phosphate. Reaction R01061 (gap), as in step 5 of module M00003.
(5) 3-Phospho-D-glyceroyl phosphate <=> 3-Phospho-D-glycerate. Reaction R01512 (pgk), as in step 4 of module M00003.

## Molybdenum cofactor biosynthesis, GTP => molybdenum cofactor (module M00880, complete in this genome)
(1) GTP <=> (8S)-3',8-Cyclo-7,8-dihydroguanosine 5'-triphosphate. GTP + S-Adenosyl-L-methionine + Reduced acceptor <=> (8S)-3',8-Cyclo-7,8-dihydroguanosine 5'-triphosphate + 5'-Deoxyadenosine + L-Methionine + Acceptor (R09394, EC 4.1.99.22). Catalysed by GTP 3',8-cyclase: moaA (hmeg3_02285), moaA (hmeg3_09090).
(2) (8S)-3',8-Cyclo-7,8-dihydroguanosine 5'-triphosphate <=> Precursor Z. (8S)-3',8-Cyclo-7,8-dihydroguanosine 5'-triphosphate + H2O <=> Precursor Z + Diphosphate (R11372, EC 4.6.1.17). Catalysed by cyclic pyranopterin monophosphate synthase: moaC (hmeg3_20130).
(3) Precursor Z <=> Molybdopterin. Precursor Z + 2 Thiocarboxy-[sulfur-carrier protein] <=> Molybdopterin + 2 Sulfur-carrier protein (R09395, EC 2.8.1.12). Catalysed by molybdopterin synthase catalytic subunit: hmeg3_13425.
(4) Molybdopterin <=> Adenylated molybdopterin. ATP + Molybdopterin <=> Diphosphate + Adenylated molybdopterin (R09726, EC 2.7.7.75). Catalysed by molybdopterin adenylyltransferase: hmeg3_07220.
(5) Adenylated molybdopterin <=> Molybdoenzyme molybdenum cofactor. Adenylated molybdopterin + Molybdate <=> Molybdoenzyme molybdenum cofactor + AMP + H2O (R09735, EC 2.10.1.1). Catalysed by molybdopterin molybdotransferase: hmeg3_09080, hmeg3_13450.

## Adenine ribonucleotide biosynthesis, IMP => ADP,ATP (module M00049, complete in this genome)
(1) IMP <=> N6-(1,2-Dicarboxyethyl)-AMP. GTP + IMP + L-Aspartate <=> GDP + Orthophosphate + N6-(1,2-Dicarboxyethyl)-AMP (R01135, EC 6.3.4.4). Catalysed by adenylosuccinate synthase: hmeg3_08920.
(2) N6-(1,2-Dicarboxyethyl)-AMP <=> AMP. N6-(1,2-Dicarboxyethyl)-AMP <=> Fumarate + AMP (R01083, EC 4.3.2.2). Catalysed by adenylosuccinate lyase: hmeg3_20005.
(3) AMP <=> ADP. ATP + AMP <=> 2 ADP (R00127, EC 2.7.4.3). Catalysed by adenylate kinase: hmeg3_18380.
(4) ADP <=> ATP. ATP + NDP <=> ADP + Nucleoside triphosphate (R00331, EC 2.7.4.6). Catalysed by nucleoside-diphosphate kinase: hmeg3_08850.

## CMP-KDO biosynthesis, ribulose-5P => CMP-KDO (module M00063, complete in this genome)
(1) D-Ribulose 5-phosphate <=> D-Arabinose 5-phosphate. D-Arabinose 5-phosphate <=> D-Ribulose 5-phosphate (R01530, EC 5.3.1.13). Catalysed by arabinose-5-phosphate isomerase: hmeg3_04050.
(2) D-Arabinose 5-phosphate <=> 3-Deoxy-D-manno-octulosonate 8-phosphate. 3-Deoxy-D-manno-octulosonate 8-phosphate + Orthophosphate <=> Phosphoenolpyruvate + D-Arabinose 5-phosphate + H2O (R03254, EC 2.5.1.55). Catalysed by 2-dehydro-3-deoxyphosphooctonate aldolase (KDO 8-P synthase): hmeg3_09270.
(3) 3-Deoxy-D-manno-octulosonate 8-phosphate <=> 3-Deoxy-D-manno-octulosonate. 3-Deoxy-D-manno-octulosonate 8-phosphate + H2O <=> 3-Deoxy-D-manno-octulosonate + Orthophosphate (R03350, EC 3.1.3.45). Catalysed by 3-deoxy-D-manno-octulosonate 8-phosphate phosphatase (KDO 8-P phosphatase): hmeg3_04045.
(4) 3-Deoxy-D-manno-octulosonate <=> CMP-3-deoxy-D-manno-octulosonate. CTP + 3-Deoxy-D-manno-octulosonate <=> Diphosphate + CMP-3-deoxy-D-manno-octulosonate (R03351, EC 2.7.7.38). Catalysed by 3-deoxy-manno-octulosonate cytidylyltransferase (CMP-KDO synthetase): hmeg3_18385.

## Entner-Doudoroff pathway, glucose-6P => glyceraldehyde-3P + pyruvate (module M00008, complete in this genome)
(1) beta-D-Glucose 6-phosphate <=> D-Glucono-1,5-lactone 6-phosphate. beta-D-Glucose 6-phosphate + NADP+ <=> D-Glucono-1,5-lactone 6-phosphate + NADPH + H+ (R02736, EC 1.1.1.363, 1.1.1.49). Catalysed by glucose-6-phosphate 1-dehydrogenase: zwf (hmeg3_17860), zwf (hmeg3_19110).
(2) D-Glucono-1,5-lactone 6-phosphate <=> 6-Phospho-D-gluconate. D-Glucono-1,5-lactone 6-phosphate + H2O <=> 6-Phospho-D-gluconate (R02035, EC 3.1.1.31). Catalysed by 6-phosphogluconolactonase: hmeg3_15590.
(3) 6-Phospho-D-gluconate <=> 2-Dehydro-3-deoxy-6-phospho-D-gluconate. 6-Phospho-D-gluconate <=> 2-Dehydro-3-deoxy-6-phospho-D-gluconate + H2O (R02036, EC 4.2.1.12). Catalysed by phosphogluconate dehydratase: hmeg3_17850.
(4) 2-Dehydro-3-deoxy-6-phospho-D-gluconate <=> D-Glyceraldehyde 3-phosphate + Pyruvate. Reaction R05605 (hmeg3_17845), as in step 5 of module M00061.

## Catechol ortho-cleavage, catechol => 3-oxoadipate (module M00568, complete in this genome)
(1) Catechol <=> cis,cis-Muconate. Catechol + Oxygen <=> cis,cis-Muconate (R00817, EC 1.13.11.1). Catalysed by catechol 1,2-dioxygenase: catA (hmeg3_01290).
(2) cis,cis-Muconate <=> (S)-5-Oxo-2,5-dihydrofuran-2-acetate (R06989, EC 5.5.1.1). Catalysed by muconate cycloisomerase: hmeg3_01300.
(3) (S)-5-Oxo-2,5-dihydrofuran-2-acetate <=> 2-Oxo-2,3-dihydrofuran-5-acetate (R06990, EC 5.3.3.4). Catalysed by muconolactone D-isomerase: catC (hmeg3_01295).
(4) 2-Oxo-2,3-dihydrofuran-5-acetate <=> 3-Oxoadipate. 2-Oxo-2,3-dihydrofuran-5-acetate + H2O <=> 3-Oxoadipate (R02991, EC 3.1.1.24). Catalysed by 3-oxoadipate enol-lactonase: hmeg3_01225, pcaD (hmeg3_01285).

## Leucine biosynthesis, 2-oxoisovalerate => 2-oxoisocaproate (module M00432, complete in this genome)
(1) 3-Methyl-2-oxobutanoic acid + Acetyl-CoA <=> alpha-Isopropylmalate. alpha-Isopropylmalate + CoA <=> Acetyl-CoA + 3-Methyl-2-oxobutanoic acid + H2O (R01213, EC 2.3.3.13). Catalysed by 2-isopropylmalate synthase: leuA (hmeg3_06955), hmeg3_13930.
(2) alpha-Isopropylmalate => (2R,3S)-3-Isopropylmalate. alpha-Isopropylmalate <=> 2-Isopropylmaleate + H2O (R03968, EC 4.2.1.33). Catalysed by 3-isopropylmalate/(R)-2-methylmalate dehydratase large subunit: leuC (hmeg3_13600), leuC (hmeg3_17260), hmeg3_20915; 3-isopropylmalate/(R)-2-methylmalate dehydratase small subunit: leuD (hmeg3_13605), leuD (hmeg3_17245), hmeg3_20910. Then: (2R,3S)-3-Isopropylmalate <=> 2-Isopropylmaleate + H2O (R04001, EC 4.2.1.33). Catalysed by 3-isopropylmalate/(R)-2-methylmalate dehydratase large subunit: leuC, hmeg3_20915; 3-isopropylmalate/(R)-2-methylmalate dehydratase small subunit: leuD, hmeg3_20910.
(3) (2R,3S)-3-Isopropylmalate <=> 4-Methyl-2-oxopentanoate. (2R,3S)-3-Isopropylmalate + NAD+ <=> (2S)-2-Isopropyl-3-oxosuccinate + NADH + H+ (R04426, EC 1.1.1.85). Catalysed by 3-isopropylmalate dehydrogenase: leuB (hmeg3_17240). Then: 4-Methyl-2-oxopentanoate + CO2 <=> (2S)-2-Isopropyl-3-oxosuccinate (R01652). Non-enzymatic.

## Fatty acid biosynthesis, initiation (module M00082, complete in this genome)
(1) Acetyl-CoA <=> Malonyl-CoA. ATP + Acetyl-CoA + HCO3- <=> ADP + Orthophosphate + Malonyl-CoA (R00742, EC 6.4.1.2). Catalysed by acetyl-CoA carboxylase, biotin carboxylase subunit: accC (hmeg3_21760); acetyl-CoA carboxylase carboxyl transferase subunit alpha: hmeg3_09015; acetyl-CoA carboxylase carboxyl transferase subunit beta: hmeg3_17205; acetyl-CoA carboxylase biotin carboxyl carrier protein: accB (hmeg3_21755).
(2) Malonyl-CoA <=> Malonyl-[acyl-carrier protein]. Malonyl-CoA + Acyl-carrier protein <=> CoA + Malonyl-[acyl-carrier protein] (R01626, EC 2.3.1.39). Catalysed by [acyl-carrier-protein] S-malonyltransferase: hmeg3_12660, fabD (hmeg3_16740).
(3) From the substrate of step 1: Acetyl-CoA <=> Acetyl-[acyl-carrier protein]. Reaction R01624. No gene is listed for this step.
(4) Acetyl-[acyl-carrier protein] + Malonyl-[acyl-carrier protein] <=> Acetoacetyl-[acp]. Reaction R04355 (hmeg3_16245, hmeg3_16260, fabF), as in step 1 of module M00083.
Alternative to steps 3-4: Acetyl-CoA + Malonyl-[acyl-carrier protein] <=> Acetoacetyl-[acp]. Acetyl-CoA + Malonyl-[acyl-carrier protein] <=> Acetoacetyl-[acp] + CoA + CO2 (R10707, EC 2.3.1.180). Catalysed by 3-oxoacyl-[acyl-carrier-protein] synthase III: hmeg3_16745.

## dTDP-L-Rha biosynthesis, Glc-1P => dTDP-L-Rha (module M00793, complete in this genome)
(1) D-Glucose 1-phosphate <=> dTDP-glucose. dTTP + D-Glucose 1-phosphate <=> Diphosphate + dTDP-glucose (R02328, EC 2.7.7.24). Catalysed by glucose-1-phosphate thymidylyltransferase: rfbA (hmeg3_01975), rfbA (hmeg3_21355).
(2) dTDP-glucose <=> dTDP-4-oxo-6-deoxy-D-glucose. dTDP-glucose <=> dTDP-4-oxo-6-deoxy-D-glucose + H2O (R06513, EC 4.2.1.46). Catalysed by dTDP-glucose 4,6-dehydratase: rfbB (hmeg3_01980).
(3) dTDP-4-oxo-6-deoxy-D-glucose <=> dTDP-4-dehydro-beta-L-rhamnose (R06514, EC 5.1.3.13). Catalysed by dTDP-4-dehydrorhamnose 3,5-epimerase: rfbC (hmeg3_01970), rfbC (hmeg3_21260).
(4) dTDP-4-dehydro-beta-L-rhamnose <=> dTDP-L-rhamnose. dTDP-L-rhamnose + NADP+ <=> dTDP-4-dehydro-beta-L-rhamnose + NADPH + H+ (R02777, EC 1.1.1.133). Catalysed by dTDP-4-dehydrorhamnose reductase: rfbD (hmeg3_01965).

## Lipoic acid biosynthesis, plants and bacteria, octanoyl-ACP => dihydrolipoyl-E2/H (module M00881, complete in this genome)
(1) Octanoyl-[acp] <=> [Lipoyl-carrier protein E2]-N6-octanoyl-L-lysine. Octanoyl-[acp] + Lipoyl-carrier protein E2 <=> [Lipoyl-carrier protein E2]-N6-octanoyl-L-lysine + Acyl-carrier protein (R12427, EC 2.3.1.181). Catalysed by lipoyl(octanoyl) transferase: hmeg3_24080.
(2) [Lipoyl-carrier protein E2]-N6-octanoyl-L-lysine <=> Enzyme N6-(dihydrolipoyl)lysine. [Lipoyl-carrier protein E2]-N6-octanoyl-L-lysine + [Fe-S] cluster scaffold protein carrying a [4Fe-4S]2+ cluster + 2 S-Adenosyl-L-methionine + 2 Reduced [2Fe-2S] ferredoxin + 8 H+ <=> Enzyme N6-(dihydrolipoyl)lysine + [Fe-S] cluster scaffold protein + 2 Hydrogen sulfide + 4 Fe2+ + 2 L-Methionine + 2 5'-Deoxyadenosine + 2 Oxidized [2Fe-2S] ferredoxin (R12423, EC 2.8.1.8). Catalysed by lipoyl synthase: lipA (hmeg3_24075).
(3) From the substrate of step 1: Octanoyl-[acp] <=> [Glycine cleavage system H]-N6-octanoyl-L-lysine. Octanoyl-[acp] + Glycine cleavage system H <=> [Glycine cleavage system H]-N6-octanoyl-L-lysine + Acyl-carrier protein (R12428, EC 2.3.1.181). Catalysed by lipoyl(octanoyl) transferase: hmeg3_24080.
(4) [Glycine cleavage system H]-N6-octanoyl-L-lysine <=> Dihydrolipoylprotein. [Glycine cleavage system H]-N6-octanoyl-L-lysine + [Fe-S] cluster scaffold protein carrying a [4Fe-4S]2+ cluster + 2 S-Adenosyl-L-methionine + 2 Reduced [2Fe-2S] ferredoxin + 8 H+ <=> Dihydrolipoylprotein + [Fe-S] cluster scaffold protein + 2 Hydrogen sulfide + 4 Fe2+ + 2 L-Methionine + 2 5'-Deoxyadenosine + 2 Oxidized [2Fe-2S] ferredoxin (R12424, EC 2.8.1.8). Catalysed by lipoyl synthase: lipA.

## Guanine ribonucleotide degradation, GMP => Urate (module M00959, complete in this genome)
(1) GMP <=> Guanosine. GMP + H2O <=> Guanosine + Orthophosphate (R01227, EC 3.1.3.5). Catalysed by 5'-nucleotidase: hmeg3_03100; 5'/3'-nucleotidase: hmeg3_08820.
(2) Guanosine <=> Guanine. Guanosine + Orthophosphate <=> Guanine + alpha-D-Ribose 1-phosphate (R02147, EC 2.4.2.1). Catalysed by purine-nucleoside/S-methyl-5'-thioadenosine phosphorylase / adenosine deaminase: hmeg3_08615; purine/pyrimidine-nucleoside phosphorylase: hmeg3_06860.
(3) Guanine <=> Xanthine. Guanine + H2O <=> Xanthine + Ammonia (R01676, EC 3.5.4.3). Catalysed by guanine deaminase: guaD (hmeg3_17090).
(4) Xanthine <=> Urate. Reaction R02103 (hmeg3_23555, hmeg3_23550, xdhA, xdhB, hmeg3_23545), as in step 7 of module M00958.

## UDP-GalNAcA biosynthesis, UDP-GlcNAc => UDP-GalNAcA (module M01036, complete in this genome)
(1) UDP-N-acetyl-alpha-D-glucosamine <=> UDP-N-acetyl-2-amino-2-deoxy-D-glucuronate. UDP-N-acetyl-alpha-D-glucosamine + 2 NAD+ + H2O <=> UDP-N-acetyl-2-amino-2-deoxy-D-glucuronate + 2 NADH + 2 H+ (R00421, EC 1.1.1.136). Catalysed by UDP-N-acetyl-D-glucosamine/UDP-N-acetyl-D-galactosamine dehydrogenase: hmeg3_01910.
(2) UDP-N-acetyl-2-amino-2-deoxy-D-glucuronate <=> UDP-N-acetyl-D-galactosaminuronic acid (R08706, EC 5.1.3.45). Catalysed by UDP-N-acetylglucosamine/UDP-N-acetyl-alpha-D-glucosaminouronate 4-epimerase: hmeg3_01905.
(3) From the substrate of step 1: UDP-N-acetyl-alpha-D-glucosamine <=> UDP-N-acetyl-D-galactosamine (R00418, EC 5.1.3.7). Catalysed by UDP-N-acetylglucosamine/UDP-N-acetyl-alpha-D-glucosaminouronate 4-epimerase: hmeg3_01905.
(4) UDP-N-acetyl-D-galactosamine <=> UDP-N-acetyl-D-galactosaminuronic acid. UDP-N-acetyl-D-galactosamine + 2 NAD+ + H2O <=> UDP-N-acetyl-D-galactosaminuronic acid + 2 NADH + 2 H+ (R06894, EC 1.1.1.-). Catalysed by UDP-N-acetyl-D-glucosamine/UDP-N-acetyl-D-galactosamine dehydrogenase: hmeg3_01910.

## UDP-MurNAc biosynthesis, anhMurNAc => UDP-MurNAc (module M00996, complete in this genome)
(1) 1,6-Anhydro-N-acetyl-beta-muramate <=> N-Acetylmuramic acid 6-phosphate. ATP + 1,6-Anhydro-N-acetyl-beta-muramate + H2O <=> ADP + N-Acetylmuramic acid 6-phosphate (R12755, EC 2.7.1.170). Catalysed by anhydro-N-acetylmuramic acid kinase: hmeg3_21685.
(2) N-Acetylmuramic acid 6-phosphate <=> N-Acetylmuramate. N-Acetylmuramic acid 6-phosphate + H2O <=> N-Acetylmuramate + Orthophosphate (R11785, EC 3.1.3.105). Catalysed by N-acetyl-D-muramate 6-phosphate phosphatase: gph (hmeg3_18020).
(3) N-Acetylmuramate <=> N-Acetylmuramic acid alpha-1-phosphate. N-Acetylmuramate + ATP <=> N-Acetylmuramic acid alpha-1-phosphate + ADP (R11024, EC 2.7.1.221). Catalysed by N-acetylmuramate 1-kinase: hmeg3_19915.
(4) N-Acetylmuramic acid alpha-1-phosphate <=> UDP-N-acetylmuramate. N-Acetylmuramic acid alpha-1-phosphate + UTP <=> UDP-N-acetylmuramate + Diphosphate (R11025, EC 2.7.7.99). Catalysed by N-acetyl-alpha-D-muramate 1-phosphate uridylyltransferase: hmeg3_19920.

## Serine biosynthesis, glycerate-3P => serine (module M00020, complete in this genome)
(1) 3-Phospho-D-glycerate <=> 3-Phosphonooxypyruvate. 3-Phospho-D-glycerate + NAD+ <=> 3-Phosphonooxypyruvate + NADH + H+ (R01513, EC 1.1.1.95). Catalysed by D-3-phosphoglycerate dehydrogenase / 2-oxoglutarate reductase: hmeg3_02745, hmeg3_05920.
(2) 3-Phosphonooxypyruvate <=> O-Phospho-L-serine. O-Phospho-L-serine + 2-Oxoglutarate <=> 3-Phosphonooxypyruvate + L-Glutamate (R04173, EC 2.6.1.52). Catalysed by phosphoserine aminotransferase: hmeg3_17995.
(3) O-Phospho-L-serine <=> L-Serine. O-Phospho-L-serine + H2O <=> L-Serine + Orthophosphate (R00582, EC 3.1.3.3). Catalysed by phosphoserine phosphatase: serB (hmeg3_08525).

## Phenylalanine biosynthesis, chorismate => phenylpyruvate => phenylalanine (module M00024, complete in this genome)
(1) Chorismate <=> Prephenate (R01715, EC 5.4.99.5). Catalysed by chorismate mutase: hmeg3_14290; chorismate mutase / prephenate dehydratase: pheA (hmeg3_17990).
(2) Prephenate <=> Phenylpyruvate. Prephenate <=> Phenylpyruvate + H2O + CO2 (R01373, EC 4.2.1.51, 4.2.1.91). Catalysed by cyclohexadienyl dehydratase: hmeg3_02475; chorismate mutase / prephenate dehydratase: pheA.
(3) Phenylpyruvate <=> L-Phenylalanine. L-Phenylalanine + 2-Oxoglutarate <=> Phenylpyruvate + L-Glutamate (R00694, EC 2.6.1.1, 2.6.1.57, 2.6.1.9). Catalysed by aspartate aminotransferase: hmeg3_23520; histidinol-phosphate aminotransferase: hmeg3_00500, hmeg3_03490, hmeg3_17985; aromatic-amino-acid transaminase: hmeg3_08060.

## Proline biosynthesis, glutamate => proline (module M00015, complete in this genome)
(1) L-Glutamate <=> L-Glutamyl 5-phosphate. ATP + L-Glutamate <=> ADP + L-Glutamyl 5-phosphate (R00239, EC 2.7.2.11). Catalysed by glutamate 5-kinase: hmeg3_21870.
(2) L-Glutamyl 5-phosphate <=> L-Glutamate 5-semialdehyde. L-Glutamate 5-semialdehyde + Orthophosphate + NADP+ <=> L-Glutamyl 5-phosphate + NADPH + H+ (R03313, EC 1.2.1.41). Catalysed by glutamate-5-semialdehyde dehydrogenase: hmeg3_20495.
(3) L-Glutamate 5-semialdehyde <=> (S)-1-Pyrroline-5-carboxylate. L-Glutamate 5-semialdehyde <=> (S)-1-Pyrroline-5-carboxylate + H2O (R03314). Non-enzymatic.
(4) (S)-1-Pyrroline-5-carboxylate <=> L-Proline. L-Proline + NADP+ <=> (S)-1-Pyrroline-5-carboxylate + NADPH + H+ (R01251, EC 1.5.1.2). Catalysed by pyrroline-5-carboxylate reductase: hmeg3_04935.

## UDP-Glc biosynthesis, Glc => UDP-Glc (module M00549, complete in this genome)
(1) alpha-D-Glucose <=> alpha-D-Glucose 6-phosphate. ATP + alpha-D-Glucose <=> ADP + alpha-D-Glucose 6-phosphate (R01786, EC 2.7.1.2). Catalysed by glucokinase: hmeg3_19115.
(2) alpha-D-Glucose 6-phosphate <=> D-Glucose 1-phosphate. D-Glucose 1-phosphate <=> alpha-D-Glucose 6-phosphate (R00959, EC 5.4.2.2). Catalysed by phosphoglucomutase: hmeg3_12485; phosphomannomutase / phosphoglucomutase: hmeg3_21155.
(3) D-Glucose 1-phosphate <=> UDP-glucose. UTP + D-Glucose 1-phosphate <=> Diphosphate + UDP-glucose (R00289, EC 2.7.7.9). Catalysed by UTP--glucose-1-phosphate uridylyltransferase: galU (hmeg3_09890), galU (hmeg3_12500).

## Phosphatidylethanolamine (PE) biosynthesis, PA => PS => PE (module M00093, complete in this genome)
(1) Phosphatidate <=> CDP-diacylglycerol. CTP + Phosphatidate <=> Diphosphate + CDP-diacylglycerol (R01799, EC 2.7.7.41). Catalysed by phosphatidate cytidylyltransferase: hmeg3_09960.
(2) CDP-diacylglycerol <=> Phosphatidylserine. CDP-diacylglycerol + L-Serine <=> CMP + Phosphatidylserine (R01800, EC 2.7.8.8). Catalysed by CDP-diacylglycerol---serine O-phosphatidyltransferase: pssA (hmeg3_13935).
(3) Phosphatidylserine <=> Phosphatidylethanolamine. Phosphatidylserine <=> Phosphatidylethanolamine + CO2 (R02055, EC 4.1.1.65). Catalysed by phosphatidylserine decarboxylase: hmeg3_13940.

## Arginine biosynthesis, ornithine => arginine (module M00844, complete in this genome)
(1) Carbamoyl phosphate + L-Ornithine <=> L-Citrulline. Carbamoyl phosphate + L-Ornithine <=> Orthophosphate + L-Citrulline (R01398, EC 2.1.3.3). Catalysed by ornithine carbamoyltransferase: argF (hmeg3_06875).
(2) L-Citrulline + L-Aspartate <=> N-(L-Arginino)succinate. ATP + L-Citrulline + L-Aspartate <=> AMP + Diphosphate + N-(L-Arginino)succinate (R01954, EC 6.3.4.5). Catalysed by argininosuccinate synthase: hmeg3_06865.
(3) N-(L-Arginino)succinate <=> L-Arginine + Fumarate. N-(L-Arginino)succinate <=> Fumarate + L-Arginine (R01086, EC 4.3.2.1). Catalysed by argininosuccinate lyase: argH (hmeg3_16935), hmeg3_20685, argH (hmeg3_23435).

## GDP-Man biosynthesis, Fru-6P => GDP-Man (module M01000, complete in this genome)
(1) D-Fructose 6-phosphate <=> D-Mannose 6-phosphate. D-Mannose 6-phosphate <=> D-Fructose 6-phosphate (R00772, EC 5.3.1.8). Catalysed by mannose-1-phosphate guanylyltransferase / mannose-6-phosphate isomerase: hmeg3_17925.
(2) D-Mannose 6-phosphate <=> D-Mannose 1-phosphate (R01818, EC 5.4.2.8). Catalysed by phosphomannomutase / phosphoglucomutase: hmeg3_21155.
(3) D-Mannose 1-phosphate <=> GDP-mannose. GTP + D-Mannose 1-phosphate <=> Diphosphate + GDP-mannose (R00885, EC 2.7.7.13). Catalysed by mannose-1-phosphate guanylyltransferase / mannose-6-phosphate isomerase: hmeg3_17925.

## Glutathione biosynthesis, glutamate => glutathione (module M00118, complete in this genome)
(1) L-Glutamate <=> gamma-L-Glutamyl-L-cysteine. ATP + L-Glutamate + L-Cysteine <=> ADP + Orthophosphate + gamma-L-Glutamyl-L-cysteine (R00894, EC 6.3.2.2). Catalysed by glutamate---cysteine ligase: hmeg3_17590, gshA (hmeg3_23000); glutamate---cysteine ligase / carboxylate-amine ligase: hmeg3_19510.
(2) gamma-L-Glutamyl-L-cysteine <=> Glutathione. ATP + gamma-L-Glutamyl-L-cysteine + Glycine <=> ADP + Orthophosphate + Glutathione (R00497, EC 6.3.2.3). Catalysed by glutathione synthase: hmeg3_22995.

## Proline degradation, proline => glutamate (module M00970, complete in this genome)
(1) L-Proline <=> (S)-1-Pyrroline-5-carboxylate. L-Proline + Quinone <=> (S)-1-Pyrroline-5-carboxylate + Hydroquinone (R01253, EC 1.5.5.2). Catalysed by RHH-type transcriptional regulator, proline utilization regulon repressor / proline dehydrogenase / delta 1-pyrroline-5-carboxylate dehydrogenase: putA (hmeg3_22490).
(2) (S)-1-Pyrroline-5-carboxylate <=> L-Glutamate 5-semialdehyde. L-Glutamate 5-semialdehyde <=> (S)-1-Pyrroline-5-carboxylate + H2O (R03314). Non-enzymatic.
(3) L-Glutamate 5-semialdehyde <=> L-Glutamate. L-Glutamate 5-semialdehyde + NADP+ + H2O <=> L-Glutamate + NADPH + H+ (R13148, EC 1.2.1.88). Catalysed by RHH-type transcriptional regulator, proline utilization regulon repressor / proline dehydrogenase / delta 1-pyrroline-5-carboxylate dehydrogenase: putA.

## GDP-L-Fuc biosynthesis, GDP-Man => GDP-L-Fuc (module M01016, complete in this genome)
(1) GDP-mannose <=> GDP-4-dehydro-6-deoxy-D-mannose. GDP-mannose <=> GDP-4-dehydro-6-deoxy-D-mannose + H2O (R00888, EC 4.2.1.47). Catalysed by GDPmannose 4,6-dehydratase: gmd (hmeg3_21350).
(2) GDP-4-dehydro-6-deoxy-D-mannose <=> GDP-L-fucose. GDP-L-fucose + NADP+ <=> GDP-4-dehydro-6-deoxy-D-mannose + NADPH + H+ (R05692, EC 1.1.1.271). Catalysed by GDP-L-fucose synthase: hmeg3_21345.

## Pentose phosphate pathway (Pentose phosphate cycle) (module M00004, partly present)
(1) beta-D-Glucose 6-phosphate <=> D-Glucono-1,5-lactone 6-phosphate. Reaction R02736 (zwf), as in step 1 of module M00008. Alternatively: beta-D-Glucose 6-phosphate + NAD+ <=> D-Glucono-1,5-lactone 6-phosphate + NADH + H+ (R10907, EC 1.1.1.363). Catalysed by glucose-6-phosphate 1-dehydrogenase: zwf.
(2) D-Glucono-1,5-lactone 6-phosphate <=> 6-Phospho-D-gluconate. Reaction R02035 (hmeg3_15590), as in step 2 of module M00008.
(3) 6-Phospho-D-gluconate <=> D-Ribulose 5-phosphate. Reaction R01528 or R10221. No gene is listed for this step.
(4) D-Ribulose 5-phosphate <=> D-Xylulose 5-phosphate. Reaction R01529 (hmeg3_04460), as in step 4 of module M00007.
(5) From the product of step 3: D-Ribulose 5-phosphate <=> D-Ribose 5-phosphate. Reaction R01056 (hmeg3_17790), as in step 5 of module M00007.
(6) D-Ribose 5-phosphate + D-Xylulose 5-phosphate <=> Sedoheptulose 7-phosphate + D-Glyceraldehyde 3-phosphate. Reaction R01641 (tkt, hmeg3_21570, hmeg3_21575), as in step 3 of module M00007.
